Propanoate metabolism in Lactobacillus gasseri 2016
Subsystem of Lactobacillus gasseri 2016 (Tjmoutinho/Lactobacillus), a genome-scale metabolic model of Lactobacillus gasseri 2016. It holds 6 reactions and 9 genes.
The model file names no subsystems; reactions are grouped by the subsystem or pathway that their identifiers have in BiGG, VMH, KEGG or MetaCyc, so a group may be only a fragment of its pathway.

- Pyruvate + D-methylmalonyl-CoA <-> Oxaloacetate + Propionyl-CoA in the cytosol. (S)-2-Methyl-3-oxopropanoyl-CoA:pyruvate carboxyltransferase (EC 2.1.3.1), encoded by 1346615_._3_._peg_._410.
- Pyruvate + Malonyl-CoA <-> Acetyl-CoA + Oxaloacetate in the cytosol. Malonyl-CoA:pyruvate carboxytransferase (EC 2.1.3.1), encoded by 1346615_._3_._peg_._410.
- Phosphate + Propionyl-CoA <-> CoA + Propionyl phosphate in the cytosol. propanoyl-CoA:phosphate propanoyltransferase (EC 2.3.1.-, 2.3.1.222, 2.3.1.8), encoded by 1346615_._3_._peg_._616.
- ATP + Propionate <-> ADP + Propionyl phosphate in the cytosol. ATP:propanoate phosphotransferase (EC 2.7.2.1, 2.7.2.15), encoded by 1346615_._3_._peg_._1060 or 1346615_._3_._peg_._588.
- NADP + CoA + 3-Oxopropanoate <-> NADPH + H+ + Malonyl-CoA in the cytosol. 3-oxopropanoate:NADP+ oxidoreductase (CoA-malonylating) (EC 1.2.1.-, 1.2.1.18, 1.2.1.75), encoded by 1346615_._3_._peg_._396.
- NAD + 2-Hydroxybutyrate <-> NADH + H+ + 2-Oxobutyrate in the cytosol. 2-Hydroxybutyrate:NAD+ oxidoreductase (EC 1.1.1.27), encoded by 1346615_._3_._peg_._1397 or 1346615_._3_._peg_._156 or 1346615_._3_._peg_._1626 or 1346615_._3_._peg_._897.

Genes: 1346615_._3_._peg_._410, 1346615_._3_._peg_._396, 1346615_._3_._peg_._616, 1346615_._3_._peg_._1060, 1346615_._3_._peg_._588, 1346615_._3_._peg_._1397, 1346615_._3_._peg_._156, 1346615_._3_._peg_._1626, 1346615_._3_._peg_._897